Carbon metabolism - Denitratisoma oestradiolicum
KEGG pathway doe01200
Organism: Denitratisoma oestradiolicum (Prokaryotes > Bacteria > Betaproteobacteria > Denitratisoma)
Genes are placed on KEGG's reference pathway by orthology. The organism may not use every step.
Class: Pathway map

Carbon metabolism is the most basic aspect of life. This map presents an overall view of central carbon metabolism, where the number of carbons is shown for each compound denoted by a circle, excluding a cofactor (CoA, CoM, THF, or THMPT) that is replaced by an asterisk. The map contains carbon utilization pathways of glycolysis (map00010), pentose phosphate pathway (map00030), and citrate cycle (map00020), and six known carbon fixation pathways (map00710 and map00720) as well as some pathways of methane metabolism (map00680). The six carbon fixation pathways are: (1) reductive pentose phosphate cycle (Calvin cycle) in plants and cyanobacteria that perform oxygenic photosynthesis, (2) reductive citrate cycle in photosynthetic green sulfur bacteria and some chemolithoautotrophs, (3) 3-hydroxypropionate bi-cycle in photosynthetic green nonsulfur bacteria, two variants of 4-hydroxybutyrate pathways in Crenarchaeota called (4) hydroxypropionate-hydroxybutyrate cycle and (5) dicarboxylate-hydroxybutyrate cycle, and (6) reductive acetyl-CoA pathway in methanogenic bacteria.

[Glycolysis (Embden-Meyerhof pathway), glucose => pyruvate (module M00001, complete in this genome)]
1. alpha-D-Glucose => alpha-D-Glucose 6-phosphate. ATP + alpha-D-Glucose <=> ADP + alpha-D-Glucose 6-phosphate (R01786, EC 2.7.1.2). Catalysed by glucokinase: glk (DENOEST_3574).
2. alpha-D-Glucose 6-phosphate <=> D-Fructose 6-phosphate (R13199, EC 5.3.1.9). Catalysed by glucose-6-phosphate isomerase: pgi (DENOEST_3582).
3. D-Fructose 6-phosphate => D-Fructose 1,6-bisphosphate. ATP + D-Fructose 6-phosphate <=> ADP + D-Fructose 1,6-bisphosphate (R00756, EC 2.7.1.11). Catalysed by ATP-dependent phosphofructokinase / diphosphate-dependent phosphofructokinase: pfkA (DENOEST_3240), pfp (DENOEST_3241).
4. D-Fructose 1,6-bisphosphate <=> Glycerone phosphate + D-Glyceraldehyde 3-phosphate (R01068, EC 4.1.2.13). Catalysed by fructose-bisphosphate aldolase, class II: fda (DENOEST_3278).
5. Glycerone phosphate <=> D-Glyceraldehyde 3-phosphate. D-Glyceraldehyde 3-phosphate <=> Glycerone phosphate (R01015, EC 5.3.1.1). Catalysed by triosephosphate isomerase (TIM): tpiA (DENOEST_0947).
6. D-Glyceraldehyde 3-phosphate <=> 3-Phospho-D-glyceroyl phosphate. D-Glyceraldehyde 3-phosphate + Orthophosphate + NAD+ <=> 3-Phospho-D-glyceroyl phosphate + NADH + H+ (R01061, EC 1.2.1.12). Catalysed by glyceraldehyde 3-phosphate dehydrogenase (phosphorylating): gapA (DENOEST_1285), gapA (DENOEST_2543), gapA (DENOEST_3281).
7. 3-Phospho-D-glyceroyl phosphate <=> 3-Phospho-D-glycerate. ATP + 3-Phospho-D-glycerate <=> ADP + 3-Phospho-D-glyceroyl phosphate (R01512, EC 2.7.2.3). Catalysed by phosphoglycerate kinase: pgk (DENOEST_3280).
8. 3-Phospho-D-glycerate <=> 2-Phospho-D-glycerate. 2-Phospho-D-glycerate <=> 3-Phospho-D-glycerate (R01518, EC 5.4.2.11). Catalysed by 2,3-bisphosphoglycerate-dependent phosphoglycerate mutase: gpmA (DENOEST_0421).
9. 2-Phospho-D-glycerate <=> Phosphoenolpyruvate. 2-Phospho-D-glycerate <=> Phosphoenolpyruvate + H2O (R00658, EC 4.2.1.11). Catalysed by enolase 1/2/3: eno (DENOEST_2314).
10. Phosphoenolpyruvate => Pyruvate. ATP + Pyruvate <=> ADP + Phosphoenolpyruvate (R00200, EC 2.7.1.40). Catalysed by pyruvate kinase: pykA (DENOEST_3279).

[Citrate cycle (TCA cycle, Krebs cycle) (module M00009, complete in this genome)]
1. Acetyl-CoA + Oxaloacetate <=> Citrate. Citrate + CoA <=> Acetyl-CoA + H2O + Oxaloacetate (R00351, EC 2.3.3.1). Catalysed by citrate synthase: DENOEST_0641, gltA (DENOEST_2142).
2. Citrate => Isocitrate. Citrate <=> cis-Aconitate + H2O (R01325, EC 4.2.1.3). Catalysed by aconitate hydratase 2 / 2-methylisocitrate dehydratase: acnB (DENOEST_2151). Then: Isocitrate <=> cis-Aconitate + H2O (R01900, EC 4.2.1.3). Catalysed by aconitate hydratase 2 / 2-methylisocitrate dehydratase: acnB. Alternatively: Citrate <=> Isocitrate (R01324, EC 4.2.1.3). Catalysed by aconitate hydratase 2 / 2-methylisocitrate dehydratase: acnB.
3. Isocitrate => 2-Oxoglutarate. Isocitrate + NADP+ <=> Oxalosuccinate + NADPH + H+ (R01899, EC 1.1.1.42). Catalysed by isocitrate dehydrogenase: idh (DENOEST_0600), icd (DENOEST_0602). Then: Oxalosuccinate <=> 2-Oxoglutarate + CO2 (R00268, EC 1.1.1.42). Catalysed by isocitrate dehydrogenase: idh, icd. Alternatively: Isocitrate + NADP+ <=> 2-Oxoglutarate + CO2 + NADPH + H+ (R00267, EC 1.1.1.42). Catalysed by isocitrate dehydrogenase: idh, icd.
4. 2-Oxoglutarate + Enzyme N6-(lipoyl)lysine => [Dihydrolipoyllysine-residue succinyltransferase] S-succinyldihydrolipoyllysine. 2-Oxoglutarate + Thiamin diphosphate <=> 3-Carboxy-1-hydroxypropyl-ThPP + CO2 (R00621, EC 1.2.4.2). Catalysed by 2-oxoglutarate dehydrogenase E1 component: sucA (DENOEST_2141). Then: 3-Carboxy-1-hydroxypropyl-ThPP + Enzyme N6-(lipoyl)lysine <=> [Dihydrolipoyllysine-residue succinyltransferase] S-succinyldihydrolipoyllysine + Thiamin diphosphate (R03316, EC 1.2.4.2). Catalysed by 2-oxoglutarate dehydrogenase E1 component: sucA. Alternatively: 2-Oxoglutarate + Enzyme N6-(lipoyl)lysine <=> [Dihydrolipoyllysine-residue succinyltransferase] S-succinyldihydrolipoyllysine + CO2 (R01700, EC 1.2.4.2). Catalysed by 2-oxoglutarate dehydrogenase E1 component: sucA.
5. [Dihydrolipoyllysine-residue succinyltransferase] S-succinyldihydrolipoyllysine => Succinyl-CoA + Enzyme N6-(dihydrolipoyl)lysine. Succinyl-CoA + Enzyme N6-(dihydrolipoyl)lysine <=> CoA + [Dihydrolipoyllysine-residue succinyltransferase] S-succinyldihydrolipoyllysine (R02570, EC 2.3.1.61). Catalysed by 2-oxoglutarate dehydrogenase E2 component (dihydrolipoamide succinyltransferase): sucB (DENOEST_2140).
6. Enzyme N6-(dihydrolipoyl)lysine => Enzyme N6-(lipoyl)lysine. Enzyme N6-(dihydrolipoyl)lysine + NAD+ <=> Enzyme N6-(lipoyl)lysine + NADH + H+ (R07618, EC 1.8.1.4). Catalysed by dihydrolipoyl dehydrogenase: lpd (DENOEST_1535), odhL (DENOEST_2139).
Alternative to steps 4-5: 2-Oxoglutarate <=> Succinyl-CoA. 2 Reduced ferredoxin + Succinyl-CoA + CO2 + 2 H+ <=> 2 Oxidized ferredoxin + 2-Oxoglutarate + CoA (R01197, EC 1.2.7.11, 1.2.7.3). Catalysed by 2-oxoglutarate/2-oxoacid ferredoxin oxidoreductase subunit alpha: korA (DENOEST_3559); 2-oxoglutarate/2-oxoacid ferredoxin oxidoreductase subunit beta: DENOEST_3560.
7. Succinyl-CoA <=> Succinate. ATP + Succinate + CoA <=> ADP + Orthophosphate + Succinyl-CoA (R00405, EC 6.2.1.5). Catalysed by succinyl-CoA synthetase alpha subunit: sucD (DENOEST_1540); succinyl-CoA synthetase beta subunit: sucC (DENOEST_1539).
8. Succinate <=> Fumarate. Quinone + Succinate <=> Hydroquinone + Fumarate (R02164, EC 1.3.5.1). Catalysed by succinate dehydrogenase flavoprotein subunit: sdhA (DENOEST_2145); succinate dehydrogenase iron-sulfur subunit: sdhB (DENOEST_2144); succinate dehydrogenase cytochrome b subunit: DENOEST_2147; succinate dehydrogenase membrane anchor subunit: DENOEST_2146.
9. Fumarate <=> (S)-Malate. (S)-Malate <=> Fumarate + H2O (R01082, EC 4.2.1.2). Catalysed by fumarate hydratase, class I: DENOEST_1470; fumarate hydratase, class II: fumC (DENOEST_2503).
10. (S)-Malate <=> Oxaloacetate. (S)-Malate + NAD+ <=> Oxaloacetate + NADH + H+ (R00342, EC 1.1.1.37). Catalysed by malate dehydrogenase: mdh (DENOEST_2149).

[Glyoxylate cycle (module M00012, complete in this genome)]
1. Acetyl-CoA + Oxaloacetate <=> Citrate. Reaction R00351 (DENOEST_0641, gltA), as in step 1 of module M00009.
2. Citrate => cis-Aconitate. Reaction R01325 (acnB), as in step 2 of module M00009.
3. cis-Aconitate => Isocitrate. Reaction R01900 (acnB), as in step 2 of module M00009.
4. Isocitrate => Glyoxylate. Isocitrate <=> Succinate + Glyoxylate (R00479, EC 4.1.3.1). Catalysed by isocitrate/methylisocitrate lyase: aceA (DENOEST_0609).
5. Acetyl-CoA + Glyoxylate <=> (S)-Malate. (S)-Malate + CoA <=> Acetyl-CoA + H2O + Glyoxylate (R00472, EC 2.3.3.9). Catalysed by malate synthase: mls (DENOEST_2502).
6. (S)-Malate <=> Oxaloacetate. Reaction R00342 (mdh), as in step 10 of module M00009.

[Glycine cleavage system (module M00621, complete in this genome)]
1. Glycine + Lipoylprotein <=> [Protein]-S8-aminomethyldihydrolipoyllysine + CO2 (R03425, EC 1.4.4.2). Catalysed by glycine cleavage system P protein (glycine dehydrogenase): gcvP (DENOEST_1509).
2. [Protein]-S8-aminomethyldihydrolipoyllysine + Tetrahydrofolate <=> Dihydrolipoylprotein + 5,10-Methylenetetrahydrofolate + Ammonia (R04125, EC 2.1.2.10). Catalysed by glycine cleavage system T protein (aminomethyltransferase): gcvT (DENOEST_1511).
3. Dihydrolipoylprotein => Lipoylprotein. Dihydrolipoylprotein + NAD+ <=> Lipoylprotein + NADH + H+ (R03815, EC 1.8.1.4). Catalysed by dihydrolipoyl dehydrogenase: lpd, odhL.
4. From the substrate of step 2: Glycine + Tetrahydrofolate => Ammonia + 5,10-Methylenetetrahydrofolate. Glycine + Tetrahydrofolate + NAD+ <=> 5,10-Methylenetetrahydrofolate + Ammonia + CO2 + NADH + H+ (R01221, EC 1.4.1.27). Catalysed by glycine cleavage system P protein (glycine dehydrogenase): gcvP; dihydrolipoyl dehydrogenase: lpd, odhL; glycine cleavage system T protein (aminomethyltransferase): gcvT; glycine cleavage system H protein: gcvH (DENOEST_1510).

[Serine biosynthesis, glycerate-3P => serine (module M00020, complete in this genome)]
1. 3-Phospho-D-glycerate => 3-Phosphonooxypyruvate. 3-Phospho-D-glycerate + NAD+ <=> 3-Phosphonooxypyruvate + NADH + H+ (R01513, EC 1.1.1.95). Catalysed by D-3-phosphoglycerate dehydrogenase / 2-oxoglutarate reductase: DENOEST_2806.
2. 3-Phosphonooxypyruvate => O-Phospho-L-serine. O-Phospho-L-serine + 2-Oxoglutarate <=> 3-Phosphonooxypyruvate + L-Glutamate (R04173, EC 2.6.1.52). Catalysed by phosphoserine aminotransferase: serC (DENOEST_2807).
3. O-Phospho-L-serine => L-Serine. O-Phospho-L-serine + H2O <=> L-Serine + Orthophosphate (R00582, EC 3.1.3.3). Catalysed by phosphoserine / homoserine phosphotransferase: thrH (DENOEST_3167).

[Propanoyl-CoA metabolism, propanoyl-CoA => succinyl-CoA (module M00741, complete in this genome)]
1. Propanoyl-CoA => (S)-Methylmalonyl-CoA. ATP + Propanoyl-CoA + HCO3- <=> ADP + Orthophosphate + (S)-Methylmalonyl-CoA (R01859, EC 6.4.1.3). Catalysed by propionyl-CoA carboxylase alpha subunit: DENOEST_3298; propionyl-CoA carboxylase beta subunit: pccB (DENOEST_3297).
2. (S)-Methylmalonyl-CoA => (R)-Methylmalonyl-CoA. (R)-Methylmalonyl-CoA <=> (S)-Methylmalonyl-CoA (R02765, EC 5.1.99.1). Catalysed by methylmalonyl-CoA/ethylmalonyl-CoA epimerase: DENOEST_1562.
3. (R)-Methylmalonyl-CoA <=> Succinyl-CoA (R00833, EC 5.4.99.2). Catalysed by methylmalonyl-CoA mutase: yliK (DENOEST_3295).

[Cysteine biosynthesis, serine => cysteine (module M00021, complete in this genome)]
1. L-Serine => O-Acetyl-L-serine. L-Serine + Acetyl-CoA <=> O-Acetyl-L-serine + CoA (R00586, EC 2.3.1.30). Catalysed by serine O-acetyltransferase: DENOEST_1541, DENOEST_3346.
2. O-Acetyl-L-serine + Hydrogen sulfide => L-Cysteine. O-Acetyl-L-serine + Hydrogen sulfide <=> L-Cysteine + Acetate (R00897, EC 2.5.1.47). Catalysed by cysteine synthase: cysK (DENOEST_2615).

[Phosphate acetyltransferase-acetate kinase pathway, acetyl-CoA => acetate (module M00579, complete in this genome)]
1. Acetyl-CoA <=> Acetyl phosphate. Acetyl-CoA + Orthophosphate <=> CoA + Acetyl phosphate (R00230, EC 2.3.1.8). Catalysed by phosphate acetyltransferase: DENOEST_2275.
2. Acetyl phosphate <=> Acetate. ATP + Acetate <=> ADP + Acetyl phosphate (R00315, EC 2.7.2.1). Catalysed by acetate kinase: ackA (DENOEST_2276).

[CAM (Crassulacean acid metabolism), light (module M00169, complete in this genome)]
1. (S)-Malate <=> Pyruvate + CO2. (S)-Malate + NADP+ <=> Pyruvate + CO2 + NADPH + H+ (R00216, EC 1.1.1.40). Catalysed by malate dehydrogenase (oxaloacetate-decarboxylating)(NADP+): maeB (DENOEST_0819), maeB (DENOEST_3597).
2. Pyruvate => Phosphoenolpyruvate. ATP + Pyruvate + Orthophosphate <=> AMP + Phosphoenolpyruvate + Diphosphate (R00206, EC 2.7.9.1). Catalysed by pyruvate, orthophosphate dikinase: ppdK (DENOEST_1710).

[Reductive citrate cycle (Arnon-Buchanan cycle) (module M00173, partly present)]
1. Acetyl-CoA <=> Pyruvate. 2 Reduced ferredoxin + Acetyl-CoA + CO2 + 2 H+ <=> 2 Oxidized ferredoxin + Pyruvate + CoA (R01196, EC 1.2.7.1, 1.2.7.11). Catalysed by pyruvate ferredoxin oxidoreductase alpha subunit: porA (DENOEST_1530); pyruvate ferredoxin oxidoreductase beta subunit: porB (DENOEST_1529); pyruvate ferredoxin oxidoreductase gamma subunit: porC (DENOEST_1531); 2-oxoglutarate/2-oxoacid ferredoxin oxidoreductase subunit alpha: korA; 2-oxoglutarate/2-oxoacid ferredoxin oxidoreductase subunit beta: DENOEST_3560.
2. Pyruvate => Phosphoenolpyruvate. ATP + Pyruvate + H2O <=> AMP + Phosphoenolpyruvate + Orthophosphate (R00199, EC 2.7.9.2). Catalysed by pyruvate, water dikinase: pps (DENOEST_1402). Alternatively: Reaction R00206 (ppdK), as in step 2 of module M00169.
3. Phosphoenolpyruvate => Oxaloacetate. Orthophosphate + Oxaloacetate <=> H2O + Phosphoenolpyruvate + CO2 (R00345, EC 4.1.1.31). Catalysed by phosphoenolpyruvate carboxylase: ppc (DENOEST_0397).
Alternative to steps 2-3: Pyruvate => Oxaloacetate. ATP + Pyruvate + HCO3- <=> ADP + Orthophosphate + Oxaloacetate (R00344, EC 6.4.1.1). Catalysed by pyruvate carboxylase: pyc (DENOEST_1261).
4. Oxaloacetate <=> (S)-Malate. Reaction R00342 (mdh), as in step 10 of module M00009.
5. (S)-Malate <=> Fumarate. Reaction R01082 (DENOEST_1470, fumC), as in step 9 of module M00009.
6. Fumarate <=> Succinate. Reaction R02164 (sdhA, sdhB, DENOEST_2147, DENOEST_2146), as in step 8 of module M00009.
7. Succinate <=> Succinyl-CoA. Reaction R00405 (sucD, sucC), as in step 7 of module M00009.
8. Succinyl-CoA <=> 2-Oxoglutarate. Reaction R01197 (korA, DENOEST_3560), as in the alternative to steps 4-5 of module M00009.
9. 2-Oxoglutarate <=> Isocitrate. Reaction R00267 (idh, icd), as in step 3 of module M00009.
10. Isocitrate => cis-Aconitate. Reaction R01900 (acnB), as in step 2 of module M00009.
11. cis-Aconitate => Citrate. Reaction R01325 (acnB), as in step 2 of module M00009.
12. Citrate => (3S)-Citryl-CoA. Reaction R01322. No gene is listed for this step.
13. (3S)-Citryl-CoA => Oxaloacetate + Acetyl-CoA. Reaction R00354. No gene is listed for this step.

[Reductive pentose phosphate cycle (Calvin cycle) (module M00165, partly present)]
1. CO2 + D-Ribulose 1,5-bisphosphate => 3-Phospho-D-glycerate. Reaction R00024. No gene is listed for this step.
2. 3-Phospho-D-glycerate <=> 3-Phospho-D-glyceroyl phosphate. Reaction R01512 (pgk), as in step 7 of module M00001.
3. 3-Phospho-D-glyceroyl phosphate <=> D-Glyceraldehyde 3-phosphate. Reaction R01061 (gapA), as in step 6 of module M00001.
4. D-Glyceraldehyde 3-phosphate <=> Glycerone phosphate. Reaction R01015 (tpiA), as in step 5 of module M00001.
5. D-Glyceraldehyde 3-phosphate + Glycerone phosphate <=> D-Fructose 1,6-bisphosphate. Reaction R01068 (fda), as in step 4 of module M00001.
6. D-Fructose 1,6-bisphosphate => D-Fructose 6-phosphate. D-Fructose 1,6-bisphosphate + H2O <=> D-Fructose 6-phosphate + Orthophosphate (R00762, EC 3.1.3.11). Catalysed by fructose-1,6-bisphosphatase I: fbp (DENOEST_0661).
7. D-Fructose 6-phosphate + D-Glyceraldehyde 3-phosphate <=> D-Erythrose 4-phosphate + D-Xylulose 5-phosphate (R01067, EC 2.2.1.1). Catalysed by transketolase: DENOEST_2723, DENOEST_2724, tktA (DENOEST_3282).
8. D-Erythrose 4-phosphate + Glycerone phosphate => Sedoheptulose 1,7-bisphosphate. Sedoheptulose 1,7-bisphosphate <=> Glycerone phosphate + D-Erythrose 4-phosphate (R01829, EC 4.1.2.13). Catalysed by fructose-bisphosphate aldolase, class II: fda.
9. From the product of step 7: D-Erythrose 4-phosphate + D-Fructose 6-phosphate <=> Sedoheptulose 7-phosphate + D-Glyceraldehyde 3-phosphate. Reaction R08575. No gene is listed for this step.
10. From the product of step 8: Sedoheptulose 1,7-bisphosphate => Sedoheptulose 7-phosphate. Reaction R01845. No gene is listed for this step.
11. Sedoheptulose 7-phosphate + D-Glyceraldehyde 3-phosphate <=> D-Ribose 5-phosphate + D-Xylulose 5-phosphate (R01641, EC 2.2.1.1). Catalysed by transketolase: DENOEST_2723, DENOEST_2724, tktA.
12. D-Ribose 5-phosphate <=> D-Ribulose 5-phosphate (R01056, EC 5.3.1.6). Catalysed by ribose 5-phosphate isomerase A: rpiA (DENOEST_3290).
13. From the product of step 11: D-Xylulose 5-phosphate <=> D-Ribulose 5-phosphate. D-Ribulose 5-phosphate <=> D-Xylulose 5-phosphate (R01529, EC 5.1.3.1). Catalysed by ribulose-phosphate 3-epimerase: rpe (DENOEST_0616).
14. D-Ribulose 5-phosphate => D-Ribulose 1,5-bisphosphate. Reaction R01523. No gene is listed for this step.

[Ethylmalonyl pathway (module M00373, partly present)]
1. Acetyl-CoA <=> Acetoacetyl-CoA. 2 Acetyl-CoA <=> CoA + Acetoacetyl-CoA (R00238, EC 2.3.1.16, 2.3.1.9). Catalysed by acetyl-CoA C-acetyltransferase: atoB (DENOEST_0723), fadA (DENOEST_1052), fadA (DENOEST_1371), fadA (DENOEST_1375), fadA (DENOEST_2045), DENOEST_2574, DENOEST_2894, pcaF (DENOEST_3763).
2. Acetoacetyl-CoA <=> (R)-3-Hydroxybutanoyl-CoA. (R)-3-Hydroxybutanoyl-CoA + NADP+ <=> Acetoacetyl-CoA + NADPH + H+ (R01977, EC 1.1.1.36). Catalysed by acetoacetyl-CoA reductase: nodG (DENOEST_0848), fabG (DENOEST_1138), fabG (DENOEST_1139), fabG (DENOEST_1593), fabG (DENOEST_1594).
3. (R)-3-Hydroxybutanoyl-CoA <=> Crotonoyl-CoA. (R)-3-Hydroxybutanoyl-CoA <=> Crotonoyl-CoA + H2O (R03027, EC 4.2.1.55). Catalysed by 3-hydroxybutyryl-CoA dehydratase: phaJ (DENOEST_3774).
4. Crotonoyl-CoA => (2S)-Ethylmalonyl-CoA. Reaction R09291. No gene is listed for this step.
5. (2S)-Ethylmalonyl-CoA <=> (2R)-Ethylmalonyl-CoA (R09979, EC 5.1.99.1). Catalysed by methylmalonyl-CoA/ethylmalonyl-CoA epimerase: DENOEST_1562.
6. (2R)-Ethylmalonyl-CoA => (2S)-Methylsuccinyl-CoA. Reaction R09292. No gene is listed for this step.
7. (2S)-Methylsuccinyl-CoA => 2-Methylfumaryl-CoA. Reaction R09293. No gene is listed for this step.
8. 2-Methylfumaryl-CoA <=> L-erythro-3-Methylmalyl-CoA. Reaction R05076. No gene is listed for this step.
9. L-erythro-3-Methylmalyl-CoA <=> Propanoyl-CoA + Glyoxylate. Reaction R00934. No gene is listed for this step.
10. Glyoxylate <=> L-Malyl-CoA. Reaction R00473. No gene is listed for this step.
11. L-Malyl-CoA => (S)-Malate. Reaction R10612. No gene is listed for this step.
12. From the product of step 9: Propanoyl-CoA => (S)-Methylmalonyl-CoA. Reaction R01859 (DENOEST_3298, pccB), as in step 1 of module M00741.
13. (S)-Methylmalonyl-CoA => (R)-Methylmalonyl-CoA. Reaction R02765 (DENOEST_1562), as in step 2 of module M00741.
14. (R)-Methylmalonyl-CoA => Succinyl-CoA. Reaction R00833 (yliK), as in step 3 of module M00741.

[Formaldehyde assimilation, serine pathway (module M00346, partly present)]
1. Glycine => L-Serine. 5,10-Methylenetetrahydrofolate + Glycine + H2O <=> Tetrahydrofolate + L-Serine (R00945, EC 2.1.2.1). Catalysed by glycine hydroxymethyltransferase: glyA (DENOEST_1171), glyA (DENOEST_3564).
2. L-Serine => Hydroxypyruvate. L-Serine + Glyoxylate <=> Hydroxypyruvate + Glycine (R00588, EC 2.6.1.45). Catalysed by alanine-glyoxylate transaminase / serine-glyoxylate transaminase / serine-pyruvate transaminase: DENOEST_3782.
3. Hydroxypyruvate => D-Glycerate. Reaction R01388. No gene is listed for this step.
4. D-Glycerate => 2-Phospho-D-glycerate. Reaction R08572. No gene is listed for this step.
5. 2-Phospho-D-glycerate <=> Phosphoenolpyruvate. Reaction R00658 (eno), as in step 9 of module M00001.
6. Phosphoenolpyruvate => Oxaloacetate. Reaction R00345 (ppc), as in step 3 of module M00173.
7. Oxaloacetate <=> (S)-Malate. Reaction R00342 (mdh), as in step 10 of module M00009.
8. (S)-Malate => L-Malyl-CoA. Reaction R01256. No gene is listed for this step.
9. L-Malyl-CoA <=> Glyoxylate. Reaction R00473. No gene is listed for this step.
10. Glyoxylate => Glycine. Reaction R00588 (DENOEST_3782), as in step 2 of module M00346.

[Further reactions]
Acetyl-CoA => Malonyl-CoA. ATP + Acetyl-CoA + HCO3- <=> ADP + Orthophosphate + Malonyl-CoA (R00742, EC 6.4.1.2). Catalysed by acetyl-CoA carboxylase, biotin carboxylase subunit: accC (DENOEST_3505); acetyl-CoA carboxylase carboxyl transferase subunit alpha: accA (DENOEST_2795); acetyl-CoA carboxylase carboxyl transferase subunit beta: accD (DENOEST_0747); acetyl-CoA carboxylase biotin carboxyl carrier protein: accB (DENOEST_3504).
3-Hydroxypropionyl-CoA => Propenoyl-CoA. 3-Hydroxypropionyl-CoA <=> Propenoyl-CoA + H2O (R03045, EC 4.2.1.17). Catalysed by 3-hydroxyacyl-CoA dehydrogenase / enoyl-CoA hydratase / 3-hydroxybutyryl-CoA epimerase: DENOEST_1053, fadJ (DENOEST_3761), DENOEST_3800.
Propenoyl-CoA => Propanoyl-CoA. Propanoyl-CoA + NADP+ <=> Propenoyl-CoA + NADPH + H+ (R00919, EC 1.3.1.84). Catalysed by acryloyl-coenzyme A reductase: DENOEST_2465.
Crotonoyl-CoA <=> (S)-3-Hydroxybutanoyl-CoA. (S)-3-Hydroxybutanoyl-CoA <=> Crotonoyl-CoA + H2O (R03026, EC 4.2.1.150, 4.2.1.17). Catalysed by short-chain-enoyl-CoA hydratase: DENOEST_0758; 3-hydroxyacyl-CoA dehydrogenase / enoyl-CoA hydratase / 3-hydroxybutyryl-CoA epimerase: DENOEST_1053, fadJ, DENOEST_3800.
(S)-3-Hydroxybutanoyl-CoA <=> Acetoacetyl-CoA. (S)-3-Hydroxybutanoyl-CoA + NAD+ <=> Acetoacetyl-CoA + NADH + H+ (R01975, EC 1.1.1.35). Catalysed by 3-hydroxyacyl-CoA dehydrogenase / enoyl-CoA hydratase / 3-hydroxybutyryl-CoA epimerase: DENOEST_1053, fadJ, DENOEST_3800.
Glyoxylate + L-Glutamate => 2-Oxoglutarate + Glycine. Glycine + 2-Oxoglutarate <=> Glyoxylate + L-Glutamate (R00372, EC 2.6.1.44). Catalysed by alanine-glyoxylate transaminase / serine-glyoxylate transaminase / serine-pyruvate transaminase: DENOEST_3782.
Glyoxylate => Glycine. L-Alanine + Glyoxylate <=> Pyruvate + Glycine (R00369, EC 2.6.1.44). Catalysed by alanine-glyoxylate transaminase / serine-glyoxylate transaminase / serine-pyruvate transaminase: DENOEST_3782.
5,10-Methylenetetrahydromethanopterin => 5-Methyl-5,6,7,8-tetrahydromethanopterin. 5,10-Methylenetetrahydromethanopterin + Reduced coenzyme F420 <=> 5-Methyl-5,6,7,8-tetrahydromethanopterin + Coenzyme F420 (R04464, EC 1.5.98.2). Catalysed by 5,10-methylenetetrahydromethanopterin reductase: DENOEST_1262.
Acetate => Acetyl-CoA. ATP + Acetate + CoA <=> AMP + Diphosphate + Acetyl-CoA (R00235, EC 6.2.1.1). Catalysed by acetyl-CoA synthetase: acs (DENOEST_1472).
10-Formyltetrahydrofolate => 5,10-Methenyltetrahydrofolate. 5,10-Methenyltetrahydrofolate + H2O <=> 10-Formyltetrahydrofolate + H+ (R01655, EC 3.5.4.9). Catalysed by methylenetetrahydrofolate dehydrogenase (NADP+) / methenyltetrahydrofolate cyclohydrolase: folD (DENOEST_1111).
5,10-Methenyltetrahydrofolate => 5,10-Methylenetetrahydrofolate. 5,10-Methylenetetrahydrofolate + NADP+ <=> 5,10-Methenyltetrahydrofolate + NADPH (R01220, EC 1.5.1.5). Catalysed by methylenetetrahydrofolate dehydrogenase (NADP+) / methenyltetrahydrofolate cyclohydrolase: folD.
5,10-Methylenetetrahydrofolate => 5-Methyltetrahydrofolate. 5-Methyltetrahydrofolate + NAD+ <=> 5,10-Methylenetetrahydrofolate + NADH + H+ (R07168, EC 1.5.1.54). Catalysed by methylenetetrahydrofolate reductase (NADH): metF (DENOEST_1187), metF (DENOEST_3412).
Propanoyl-CoA => Propenoyl-CoA. Electron-transferring flavoprotein + Propanoyl-CoA <=> Reduced electron-transferring flavoprotein + Propenoyl-CoA (R04432, EC 1.3.8.1). Catalysed by butyryl-CoA dehydrogenase: mmgC (DENOEST_0759).
Methylamine => 2-(Methylthio)ethanesulfonate. Methylamine + Coenzyme M <=> Ammonia + 2-(Methylthio)ethanesulfonate (R09998, EC 2.1.1.248). Catalysed by methylamine---corrinoid protein Co-methyltransferase: DENOEST_1155, DENOEST_1170.
Dimethylamine => 2-(Methylthio)ethanesulfonate. Dimethylamine + Coenzyme M <=> 2-(Methylthio)ethanesulfonate + Methylamine (R09999, EC 2.1.1.247, 2.1.1.249). Catalysed by dimethylamine corrinoid protein: DENOEST_1156, DENOEST_1169.
D-Ribose 5-phosphate <=> 5-Phospho-alpha-D-ribose 1-diphosphate. ATP + D-Ribose 5-phosphate <=> AMP + 5-Phospho-alpha-D-ribose 1-diphosphate (R01049, EC 2.7.6.1). Catalysed by ribose-phosphate pyrophosphokinase: prs (DENOEST_3634).
2-Oxoglutarate <=> L-Glutamate. L-Glutamate + NADP+ + H2O <=> 2-Oxoglutarate + Ammonia + NADPH + H+ (R00248, EC 1.4.1.3). Catalysed by glutamate dehydrogenase (NAD(P)+): gdhA (DENOEST_1505).
(Z)-But-2-ene-1,2,3-tricarboxylate <=> (2S,3R)-3-Hydroxybutane-1,2,3-tricarboxylate. (2S,3R)-3-Hydroxybutane-1,2,3-tricarboxylate <=> (Z)-But-2-ene-1,2,3-tricarboxylate + H2O (R04425, EC 4.2.1.99). Catalysed by aconitate hydratase 2 / 2-methylisocitrate dehydratase: acnB.
Pyruvate => Acetyl-CoA. Pyruvate + CoA + NAD+ <=> Acetyl-CoA + CO2 + NADH + H+ (R00209, EC 1.2.1.104). Catalysed by pyruvate dehydrogenase E1 component: aceE (DENOEST_1532); dihydrolipoyl dehydrogenase: lpd, odhL; pyruvate dehydrogenase E2 component (dihydrolipoyllysine-residue acetyltransferase): pdhB (DENOEST_1533).
Butanoyl-CoA => Crotonoyl-CoA. Butanoyl-CoA + FAD <=> FADH2 + Crotonoyl-CoA (R01175, EC 1.3.8.1). Catalysed by butyryl-CoA dehydrogenase: mmgC.
(S)-3-Hydroxybutanoyl-CoA <=> Acetoacetyl-CoA. (S)-3-Hydroxybutanoyl-CoA + NADP+ <=> Acetoacetyl-CoA + NADPH + H+ (R01976, EC 1.1.1.157). Catalysed by 3-hydroxybutyryl-CoA dehydrogenase: hbd (DENOEST_3159).
2-Oxoglutarate => Succinyl-CoA. 2-Oxoglutarate + CoA + NAD+ <=> Succinyl-CoA + CO2 + NADH + H+ (R08549, EC 1.2.1.105). Catalysed by 2-oxoglutarate dehydrogenase E1 component: sucA; dihydrolipoyl dehydrogenase: lpd, odhL; 2-oxoglutarate dehydrogenase E2 component (dihydrolipoamide succinyltransferase): sucB.
alpha-D-Glucose 6-phosphate <=> beta-D-Fructose 6-phosphate (R02740, EC 5.3.1.9). Catalysed by glucose-6-phosphate isomerase: pgi.
L-Serine => Ammonia + Pyruvate. L-Serine <=> Pyruvate + Ammonia (R00220, EC 4.3.1.19). Catalysed by threonine dehydratase: ilvA (DENOEST_0220).
Formaldehyde => Formate. S-(Hydroxymethyl)glutathione + NAD+ <=> S-Formylglutathione + NADH + H+ (R06983, EC 1.1.1.284). Catalysed by S-(hydroxymethyl)glutathione dehydrogenase / alcohol dehydrogenase: DENOEST_1729.

[Modules complete in this genome]
Serine biosynthesis, glycerate-3P => serine (M00020)
Cysteine biosynthesis, serine => cysteine (M00021)
Citrate cycle, first carbon oxidation, oxaloacetate => 2-oxoglutarate (M00010)
Citrate cycle, second carbon oxidation, 2-oxoglutarate => oxaloacetate (M00011)
Glyoxylate cycle (M00012)
Glycolysis, core module involving three-carbon compounds (M00002)
PRPP biosynthesis, ribose-5P => PRPP (M00005)
Glycolysis (Embden-Meyerhof pathway), glucose => pyruvate (M00001)
Citrate cycle (TCA cycle, Krebs cycle) (M00009)
Propanoyl-CoA metabolism, propanoyl-CoA => succinyl-CoA (M00741)
Glycine cleavage system (M00621)
Phosphate acetyltransferase-acetate kinase pathway, acetyl-CoA => acetate (M00579)
CAM (Crassulacean acid metabolism), dark (M00168)
Pyruvate oxidation, pyruvate => acetyl-CoA (M00307)
CAM (Crassulacean acid metabolism), light (M00169)
